Path2Models BMID000000142004: Isoquinoline alkaloid biosynthesis
Organism: Mycobacterium leprae (strain TN)
2 reactions and 1 gene.
The model assigns no subsystems; reactions are grouped by the KEGG pathway of their KEGG reaction, so a group may be only a fragment of its pathway. Arrows are two-way because the pipeline did not curate directions.

- 2-oxoglutarate + L-tyrosine zwitterion <-> 3-(4-hydroxyphenyl)pyruvate + L-glutamate in the intracellular. L-tyrosine:2-oxoglutarate aminotransferase (EC 2.6.1.1, 2.6.1.5, 2.6.1.57, 2.6.1.9), encoded by ML1258. KEGG R00734.
- H(+) + H2O + dioxygen + L-tyrosine zwitterion <-> H(+) + NH4(+) + 3-(4-hydroxyphenyl)pyruvate + hydrogen peroxide in the intracellular. L-Tyrosine:oxygen oxidoreductase (deaminating) (EC 1.4.3.2), encoded by ML1258. KEGG R00729.